reductive glycine pathway of autotrophic CO2 fixation in Brevundimonas naejangsanensis
Subsystem of Brevundimonas-naejangsanensis (paromita98/RECONSTRUCTION-OF-GENOME-SCALE-METABOLIC-MODEL), a genome-scale metabolic model of Brevundimonas naejangsanensis. It holds 10 reactions and 3 genes.

1. Acetate:CoA ligase (AMP-forming) (rxn00175_c0), EC 6.2.1.1
   ATP + CoA + Acetate => PPi + H+ + AMP + Acetyl-CoA  (cytosol)
   Genes: NZ_CP032707_1_1625124_1623208
   KEGG R00235; MetaNetX MNXR95413

2. pyruvate ferredoxin oxidoreductase (rxn05938_c0), EC 1.2.7.1, 1.2.7.2
   H+ + CO2 + Acetyl-CoA + 2 Reducedferredoxin <=> Pyruvate + CoA + 2 Oxidizedferredoxin  (cytosol)

3. PDH2 (rxn10951_c0), EC 1.2.7.1, 1.2.7.2
   2 H+ + Pyruvate + CoA + FMN => CO2 + Acetyl-CoA + FMNH2  (cytosol)

4. 2-oxobutanoate:ferredoxin 2-oxidoreductase (CoA-propionylating) (rxn05940_c0), EC 1.2.7.1, 1.2.7.2
   CoA + 2-Oxobutyrate + 2 Oxidizedferredoxin => H+ + CO2 + Propionyl-CoA + 2 Reducedferredoxin  (cytosol)

5. ATP:acetate phosphotransferase (rxn00225_c0), EC 2.7.2.15, 2.7.2.1
   ATP + Acetate <=> ADP + Acetylphosphate  (cytosol)
   Genes: NZ_CP032707_1_1821008_1819830
   KEGG R00315; MetaNetX MNXR95269

6. ATP:acetate adenylyltransferase (rxn00226_c0), EC 6.2.1.1
   ATP + Acetate => PPi + Acetyl adenylate  (cytosol)
   Genes: NZ_CP032707_1_1625124_1623208
   KEGG R00316; MetaNetX MNXR105307

7. acetyl adenylate:CoA acetyltransferase (rxn00176_c0), EC 6.2.1.1
   CoA + Acetyl adenylate => H+ + AMP + Acetyl-CoA  (cytosol)
   Genes: NZ_CP032707_1_1625124_1623208
   KEGG R00236; MetaNetX MNXR105304

8. Formate:tetrahydrofolate ligase (ADP-forming) (rxn00690_c0), EC 6.3.4.3
   ATP + Formate + Tetrahydrofolate => Phosphate + ADP + 10-Formyltetrahydrofolate  (cytosol)
   KEGG R00943; MetaNetX MNXR99672

9. 5,10-Methenyltetrahydrofolate 5-hydrolase(decyclizing) (rxn01211_c0), EC 3.5.4.9
   H2O + 5-10-Methenyltetrahydrofolate <=> H+ + 10-Formyltetrahydrofolate  (cytosol)
   Genes: NZ_CP032707_1_2434179_2433292
   KEGG R01655; MetaNetX MNXR101748

10. 5,10-methylenetetrahydrofolate:NADP+ oxidoreductase (rxn00907_c0), EC 1.5.1.5
   NADP + 5-10-Methylenetetrahydrofolate <=> NADPH + 5-10-Methenyltetrahydrofolate  (cytosol)
   Genes: NZ_CP032707_1_2434179_2433292
   KEGG R01220; MetaNetX MNXR101749

Genes: NZ_CP032707_1_1625124_1623208, NZ_CP032707_1_1821008_1819830, NZ_CP032707_1_2434179_2433292